Cardiolipin Biosynthesis CL(20:2(11Z,14Z)/22:6(4Z,7Z,10Z,13Z,16Z,19Z)/22:5(7Z,10Z,13Z,16Z,19Z)/18:0) (SMP0343442)

Organism: Mus musculus
Category: Metabolite Pathway / Metabolic

Description:
Cardiolipin (CL) is an important component of the inner mitochondrial membrane where it constitutes about 20% of the total lipid composition. It is essential for the optimal function of numerous enzymes that are involved in mitochondrial energy metabolism (Wikipedia). Cardiolipin biosynthesis occurs mainly in the mitochondria, but there also exists an alternative synthesis route for CDP-diacylglycerol that takes place in the endoplasmic reticulum. This second route may supplement this pathway. All membrane-localized enzymes are coloured dark green in the image. First, dihydroxyacetone phosphate (or glycerone phosphate) from glycolysis is used by the cytosolic enzyme glycerol-3-phosphate dehydrogenase [NAD(+)] to synthesize sn-glycerol 3-phosphate. Second, the mitochondrial outer membrane enzyme glycerol-3-phosphate acyltransferase esterifies an acyl-group to the sn-1 position of sn-glycerol 3-phosphate to form 1-acyl-sn-glycerol 3-phosphate (lysophosphatidic acid or LPA). Third, the enzyme 1-acyl-sn-glycerol-3-phosphate acyltransferase converts LPA into phosphatidic acid (PA or 1,2-diacyl-sn-glycerol 3-phosphate) by esterifying an acyl-group to the sn-2 position of the glycerol backbone. PA is then transferred to the inner mitochondrial membrane to continue cardiolipin synthesis. Fourth, magnesium-dependent phosphatidate cytidylyltransferase catalyzes the conversion of PA into CDP-diacylglycerol. Fifth, CDP-diacylglycerol--glycerol-3-phosphate 3-phosphatidyltransferase synthesizes phosphatidylglycerophosphate (PGP). Sixth, phosphatidylglycerophosphatase and protein-tyrosine phosphatase dephosphorylates PGP to form phosphatidylglycerol (PG). Last, cardiolipin synthase catalyzes the synthesis of cardiolipin by transferring a phosphatidyl group from a second CDP-diacylglycerol to PG. It requires a divalent metal cation cofactor.

Reactions among these elements:
1. Dihydroxyacetone phosphate + NADH => Glycerol 3-phosphate + NAD; enzyme: Glycerol-3-phosphate dehydrogenase [NAD(+)], cytoplasmic (Gpd1)
2. Eicosadienoyl-CoA + Glycerol 3-phosphate => Coenzyme A + LysoPA(20:2(11Z,14Z)/0:0); enzyme: Glycerol-3-phosphate acyltransferase (Gpam)
3. LysoPA(20:2(11Z,14Z)/0:0) + Docosahexaenoyl-CoA => Coenzyme A + PA(20:2(11Z,14Z)/22:6(4Z,7Z,10Z,13Z,16Z,19Z)); enzyme: 1-Acyl-sn-glycerol-3-phosphate acyltransferase epsilon

Proteins:
Glycerol-3-phosphate dehydrogenase [NAD(+)], cytoplasmic (Gpd1, P13707); Glycerol-3-phosphate dehydrogenase [NAD(+)], cytoplasmic (Gpd1, Q5DTS5); 1-Acyl-sn-glycerol-3-phosphate acyltransferase epsilon (Agpat5, Q9D1E8); 1-acyl-sn-glycerol-3-phosphate acyltransferase epsilon (Agpat5, Q8CGN6); Phosphatidate cytidylyltransferase 2 (Cds2, Q99L43); Phosphatidate cytidylyltransferase 2 (Cds2, Q6NSU1); CDP-diacylglycerol--glycerol-3-phosphate 3-phosphatidyltransferase, mitochondrial (Pgs1, Q8BHF7); CDP-diacylglycerol--glycerol-3-phosphate 3-phosphatidyltransferase, mitochondrial (Pgs1, Q8R4R7); Phosphatidylglycerophosphatase and protein-tyrosine phosphatase 1 (Ptpmt1, Q66GT5); Phosphatidylglycerophosphatase and protein-tyrosine phosphatase 1 (Ptpmt1, Q9D622); Glycerol-3-phosphate acyltransferase; Cardiolipin synthase

Genes in the diagram:
Gpam, Crls1

Metabolites:
CDP-DG(22:5(7Z,10Z,13Z,16Z,19Z)/18:0); Coenzyme A; Cytidine monophosphate; Cytidine triphosphate; Dihydroxyacetone phosphate; Docosahexaenoyl-CoA; Eicosadienoyl-CoA; Glycerol 3-phosphate; Hydrogen Ion; LysoPA(20:2(11Z,14Z)/0:0); NAD; NADH; PA(20:2(11Z,14Z)/22:6(4Z,7Z,10Z,13Z,16Z,19Z)); PG(16:0/16:0); Phosphate; Pyrophosphate; Water

References:
PMID 3027100, PMID 3755721, PMID 3015943, PMID 1721057, PMID 16682971, PMID 16141072